One subsystem of 1682.258 (emmamglass/ProbioticsAndWomensHealth), a genome-scale metabolic model of Bifidobacterium longum subsp. infantis: 41 reactions and 44 genes.
The model file names no subsystems; reactions are grouped by the subsystem or pathway that their identifiers have in BiGG, VMH, KEGG or MetaCyc, so a group may be only a fragment of its pathway.
Gene identifiers with a prefix, such as bln:Blon_0019, appear to be sequence matches in KEGG and can belong to other species.

1. 2',3'-Cyclic UMP 3'-nucleotidohydrolase, EC 3.1.4.16
   2',3'-Cyclic UMP + H2O <-> 3'-UMP + H+  (cytosol)
   Genes: bln:Blon_0019

2. 3'-nucleotidase (3'-UMP), EC 3.1.3.6
   H2O + 3'-UMP -> Uridine + Phosphate  (cytosol)
   Genes: bln:Blon_0019

3. Cytidine Deaminase, EC 3.5.4.5
   H2O + H+ + Cytidine <-> NH3 + Uridine  (cytosol)
   Genes: bbrc:B7019_0873 or bka:AH68_02380

4. 2',3'-Cyclic CMP 3'-nucleotidohydrolase, EC 3.1.4.16
   2',3'-Cyclic CMP + H2O <-> 3'-CMP + H+  (cytosol)
   Genes: bln:Blon_0019

5. 3'-nucleotidase (3'-cMP), EC 3.1.3.6
   H2O + 3'-CMP -> Cytidine + Phosphate  (cytosol)
   Genes: bln:Blon_0019

6. OPRT, EC 2.4.2.10
   Orotidylic acid + PPi + H+ <-> Orotate + PRPP  (cytosol)
   Genes: bbv:HMPREF9228_0289 or blo:BL0788

7. UMP diphosphorylase, EC 2.4.2.9
   Uracil + PRPP -> UMP + PPi + H+  (cytosol)
   Genes: bln:Blon_2363

8. Rxnqt-4150, EC 3.1.3.5
   H2O + UMP -> Phosphate + Uridine  (cytosol)
   Genes: elm:ELI_2095 or bih:BIP78_1623 or bln:Blon_2163

9. Ump Kinase, EC 2.7.4.14, 2.7.4.22, 2.7.4.4
   ATP + H+ + UMP <-> ADP + UDP  (cytosol)
   Genes: bln:Blon_1058 or gez:FE251_07890

10. (S)-Dihydroorotate:Nad+ Oxidoreductase, EC 1.3.1.14, 1.3.3.2
   S-Dihydroorotate + NAD <-> NADH + H+ + Orotate  (cytosol)
   Genes: blz:BLGT_05105 or bbi:BBIF_0238 or tsu:Tresu_2513

11. (S)-dihydroorotate:quinone oxidoreductase, EC 1.3.5.2
   Chinone + S-Dihydroorotate <-> Quinol + Orotate  (cytosol)
   Genes: bln:Blon_2065

12. CARBPSYN-RXN, EC 6.3.5.5
   H2O + 2 ATP + L-Glutamine + H2CO3 -> 2 ADP + Phosphate + L-Glutamate + 2 H+ + Carbamoylphosphate  (cytosol)
   Genes: bln:Blon_0738 or haxi:HAALTHF_04080n or blb:BBMN68_113

13. ASPCARBTRANS-RXN, EC 2.1.3.2
   Carbamoylphosphate + L-Aspartate -> N-Carbamoyl-L-aspartate + Phosphate + H+  (cytosol)
   Genes: bll:BLJ_0951 or bll:BLJ_0950

14. Dihydroorotase, EC 3.5.2.3
   H+ + N-Carbamoyl-L-aspartate <-> H2O + S-Dihydroorotate  (cytosol)
   Genes: bll:BLJ_0952

15. Cytidine-5'-Monophosphate Phosphohydrolase, EC 3.1.3.5, 3.1.3.91
   CMP + H2O -> Phosphate + Cytidine  (cytosol)
   Genes: elm:ELI_2095 or bih:BIP78_1623 or bln:Blon_2163

16. Cytidine-5'-Monophosphate Phosphoribohydrolase, EC 3.2.2.10
   H2O + CMP <-> Cytosine + alpha-D-Ribose 5-phosphate  (cytosol)
   Genes: xpo:XPG1_2741

17. Cytosine aminohydrolase, EC 3.5.4.1
   H2O + H+ + Cytosine -> NH3 + Uracil  (cytosol)
   Genes: bll:BLJ_1464

18. ODCase, EC 4.1.1.23
   H+ + Orotidylic acid -> CO2 + UMP  (cytosol)
   Genes: bln:Blon_0739 or blo:BL0791

19. 5-Methylcytosine aminohydrolase, EC 3.5.4.1
   5-Methylcytosine + H2O + H+ <-> Thymine + NH3  (cytosol)
   Genes: bll:BLJ_1464

20. P1,P4-Bis(5'-Uridyl)-Tetraphosphate Uridylohydrolase, EC 3.6.1.17
   UppppU + H2O -> UTP + H+ + UMP  (cytosol)
   Genes: pyw:PYWP30_01139

21. CTP aminohydrolase, EC 3.5.4.13
   H2O + CTP + H+ <-> UTP + NH3  (cytosol)
   Genes: blo:BL1512

22. CTP synthase, EC 6.3.4.2
   H2O + ATP + L-Glutamine + UTP -> ADP + Phosphate + L-Glutamate + CTP + 2 H+  (cytosol)
   Genes: bln:Blon_1595

23. 2'-Deoxyuridine 5'-Triphosphate:Oxydized-Thioredoxin 2'-Oxidoreductase, EC 1.17.4.2
   CTP + trdrd <-> H2O + dCTP + trdox  (cytosol)
   Genes: cace:CACET_c36640

24. Dctp Deaminase, EC 3.5.4.13
   dCTP + H2O + H+ <-> NH3 + dUTP  (cytosol)
   Genes: blo:BL1512

25. Dutp Pyrophosphatase, EC 3.6.1.19, 3.6.1.23
   dUTP + H2O -> dUMP + PPi + 2 H+  (cytosol)
   Genes: bln:Blon_0970 or cst:CLOST_0588 or blo:BL0851 or bln:Blon_0412

26. ATP:dUMP phosphotransferase, EC 2.7.4.4, 2.7.4.9
   ATP + H+ + dUMP <-> ADP + dUDP  (cytosol)
   Genes: bln:Blon_0174

27. 2'-Deoxyuridine 5'-diphosphate:oxidized-thioredoxin, EC 1.17.4.1
   UDP + trdrd <-> dUDP + H2O + trdox  (cytosol)
   Genes: bln:Blon_2478 or blf:BLIF_1960 or mbp:MBSPM3_v1c0430

28. Thioredoxin Reductase (Nadph), EC 1.6.4.5, 1.8.1.9
   trdox + NADPH + H+ <-> trdrd + NADP  (cytosol)
   Genes: ffa:FFWV33_10370 or tum:CBW65_01530 or bln:Blon_2491 or mmin:MMIN_38450 or bln:Blon_0036

29. 2'-Deoxycytidine diphosphate:oxidized-thioredoxin 2'-oxidoreductase, EC 1.17.4.1
   CDP + trdrd <-> dCDP + H2O + trdox  (cytosol)
   Genes: bln:Blon_2478 or blf:BLIF_1960 or mbp:MBSPM3_v1c0430

30. dCDP nucleotidohydrolase, EC 3.6.1.12, 3.6.1.6
   H2O + dCDP -> Phosphate + 2 H+ + dCMP  (cytosol)
   Genes: mfol:DXT68_01060

31. 5'-Nucleotidase (Dcmp), EC 3.1.3.-, 3.1.3.5
   dCMP + H2O -> Phosphate + Deoxycytidine  (cytosol)
   Genes: elm:ELI_2095 or bih:BIP78_1623 or bln:Blon_2163

32. Deoxycytidine aminohydrolase, EC 3.5.4.14, 3.5.4.5
   Deoxycytidine + H2O + H+ <-> Deoxyuridine + NH3  (cytosol)
   Genes: bbrc:B7019_0873 or bka:AH68_02380

33. Cytidylate Kinase, EC 2.7.4.14, 2.7.4.25
   ATP + H+ + dCMP <-> ADP + dCDP  (cytosol)
   Genes: gez:FE251_07890

34. 2'-Deoxyuridine 5'-Triphosphate:Oxydized-Thioredoxin 2'-Oxidoreductase, EC 1.17.4.2
   UTP + trdrd <-> H2O + dUTP + trdox  (cytosol)
   Genes: cace:CACET_c36640

35. 5'-Nucleotidase (Dump), EC 3.1.3.5
   H2O + dUMP -> Phosphate + Deoxyuridine  (cytosol)
   Genes: elm:ELI_2095 or bih:BIP78_1623 or bln:Blon_2163

36. 5,10-Methylenetetrahydrofolate:dUMP C-methyltransferase, EC 2.1.1.45
   5-10-Methylenetetrahydrofolate + dUMP -> dTMP + Dihydrofolate  (cytosol)
   Genes: bln:Blon_2142

37. Thymidylate Kinase, EC 2.7.4.12, 2.7.4.13, 2.7.4.9
   dTMP + ATP + H+ <-> dTDP + ADP  (cytosol)
   Genes: bln:Blon_0174

38. 5'-nucleotidase (dTMP), EC 3.1.3.35, 3.1.3.5
   H2O + dTMP -> Thymidine + Phosphate  (cytosol)
   Genes: elm:ELI_2095 or bih:BIP78_1623 or bln:Blon_2163

39. dCTP nucleotidohydrolase, EC 3.6.1.12, 3.6.1.65, 3.6.1.9
   dCTP + H2O -> PPi + 2 H+ + dCMP  (cytosol)
   Genes: mfol:DXT68_01060

40. Utp:Ammonia Ligase (Adp-Forming), EC 6.3.4.2
   ATP + NH3 + UTP -> ADP + Phosphate + CTP + 2 H+  (cytosol)
   Genes: bln:Blon_1595

41. Cytidylate Kinase, EC 2.7.4.14, 2.7.4.25
   ATP + CMP + H+ <-> ADP + CDP  (cytosol)
   Genes: gez:FE251_07890

Genes: bln:Blon_0019, ffa:FFWV33_10370, tum:CBW65_01530, bln:Blon_2491, mmin:MMIN_38450, bln:Blon_0036, bln:Blon_2478, blf:BLIF_1960, mbp:MBSPM3_v1c0430, bbrc:B7019_0873, bka:AH68_02380, bln:Blon_2363, bbv:HMPREF9228_0289, blo:BL0788, blz:BLGT_05105, bbi:BBIF_0238, tsu:Tresu_2513, bln:Blon_0970, cst:CLOST_0588, blo:BL0851, bln:Blon_0412, bll:BLJ_0951, bll:BLJ_0950, blo:BL1512, bln:Blon_0174, bln:Blon_0738, haxi:HAALTHF_04080n, blb:BBMN68_113, bln:Blon_2065, elm:ELI_2095, bih:BIP78_1623, bln:Blon_2163, bln:Blon_2142, xpo:XPG1_2741, bln:Blon_0739, blo:BL0791, bln:Blon_1058, gez:FE251_07890, mfol:DXT68_01060, bll:BLJ_1464, pyw:PYWP30_01139, bln:Blon_1595, cace:CACET_c36640, bll:BLJ_0952

Subsystem: Pyrimidine metabolism